GCF_001425355 (apachecolab/GEM-Generation-Pipeline): Cysteine Metabolism
Organism: an organism or community that the file does not name
14 reactions and 18 genes.
The model file names no subsystems; reactions are grouped by the subsystem or pathway that their identifiers have in BiGG, VMH, KEGG or MetaCyc, so a group may be only a fragment of its pathway.

reaction | equation | compartment | EC | gene rule | PMID
3SALATAi: 3-sulfino-alanine transaminase (irreversible) | 3-Sulfino-L-alanine + 2-Oxoglutarate + H+ <-> 3-Sulfinopyruvate + L-Glutamate | cytosol | 2.6.1.1 | - | -
ADSK: Adenylyl-sulfate kinase | Adenosine 5'-phosphosulfate + ATP -> ADP + H+ + 3'-Phosphoadenylyl sulfate | cytosol | 2.7.1.25 | WP_055981434.1 | -
PAPSR: Phosphoadenylyl-sulfate reductase (thioredoxin) | 3'-Phosphoadenylyl sulfate + Reduced thioredoxin -> 2 H+ + Adenosine 3',5'-bisphosphate + Sulfite + Oxidized thioredoxin | cytosol | 1.8.4.8 | WP_055982963.1 or WP_055986927.1 or WP_055988636.1 | -
BPNT: 3',5'-bisphosphate nucleotidase | H2O + Adenosine 3',5'-bisphosphate -> AMP + Phosphate | cytosol | 3.1.3.7, 3.1.3.97 | WP_055985792.1 | -
SULR: Sulfite reductase (NADPH2) | 5 H+ + 3 NADPH + Sulfite -> 3 H2O + Hydrogen sulfide + 3 NADP+ | cytosol | 1.8.1.2 | WP_055986112.1 | -
CYSS: Cysteine synthase | O-Acetyl-L-serine + Hydrogen sulfide -> Acetate + L-Cysteine + H+ | cytosol | 2.5.1.47, 2.5.1.65 | WP_055987163.1 | -
CYSDS: Cysteine Desulfhydrase | L-Cysteine + H2O -> Hydrogen sulfide + Ammonium + Pyruvate | cytosol | 4.4.1.1, 4.4.1.28, 4.4.1.8 | WP_055983356.1 or WP_055987991.1 | -
CYSDSF: Cysteine desulfurase | L-Cysteine <-> L-Alanine + Sulfur | cytosol | - | WP_055983116.1 | -
CYSTA: Cysteine transaminase | 2-Oxoglutarate + L-Cysteine -> L-Glutamate + Mercaptopyruvate | cytosol | 2.6.1.1, 2.6.1.3 | WP_055978818.1 | -
AMPTASECG: Alanyl aminopeptidase (cys-gly) | Cys Gly + H2O -> L-Cysteine + Glycine | cytosol | 3.4.11.1, 3.4.11.2, 3.4.11.23, 3.4.13.-, 3.4.13.18 | WP_055982721.1 or WP_055983116.1 or WP_055987346.1 or (WP_055978744.1 and WP_055979024.1 and WP_055988092.1) | -
ASPA2 | 3-Sulfino-L-alanine + 2-Oxoglutarate + H+ -> 3-Sulfinopyruvate + L-Glutamate | cytosol | - | WP_055978818.1 | -
CYSDDS: D-cysteine desulfhydrase | D-Cysteine + H2O -> Hydrogen sulfide + Ammonium + Pyruvate | cytosol | 4.4.1.15 | WP_055988047.1 | -
SERAT: Serine O-acetyltransferase | Acetyl-CoA + L-Serine <-> O-Acetyl-L-serine + CoA | cytosol | 2.3.1.30 | WP_055987659.1 | -
AHSERL4: Cysteine synthase  Thiosulfate | O-Acetyl-L-serine + Reduced thioredoxin + Thiosulfate -> Acetate + L-Cysteine + H+ + Sulfite + Oxidized thioredoxin | cytosol | 2.5.1.47, 2.5.1.49, 4.2.99.8 | - | -